De Novo Triacylglycerol Biosynthesis TG(20:0/i-18:0/21:0) (SMP0034253, PW035155)

Organism: Homo sapiens
Category: Metabolic

Description:
A triglyceride (TG, triacylglycerol, TAG, or triacylglyceride) is an ester derived from glycerol and three fatty acids. Triglycerides are the main constituents of body fat in humans and other animals, as well as vegetable fat. They are also present in the blood to enable the bidirectional transference of adipose fat and blood glucose from the liver, and are a major component of human skin oils. (Wikipedia) De novo biosynthesis of triglycerides is also known as the phosphatidic acid pathway, and it is mainly associated with the liver and adipose tissue. All membrane-localized enzymes are coloured dark green in the image. First, dihydroxyacetone phosphate (or glycerone phosphate) from glycolysis is used by the cytosolic enzyme glycerol-3-phosphate dehydrogenase [NAD(+)] to synthesize sn-glycerol 3-phosphate. Second, the mitochondrial outer membrane enzyme glycerol-3-phosphate acyltransferase esterifies an acyl-group to the sn-1 position of sn-glycerol 3-phosphate to form 1-acyl-sn-glycerol 3-phosphate (lysophosphatidic acid or LPA). The next three steps are localized to the endoplasmic reticulum membrane. The enzyme 1-acyl-sn-glycerol-3-phosphate acyltransferase converts LPA into phosphatidic acid (1,2-diacyl-sn-glycerol 3-phosphate) by esterifying an acyl-group to the sn-2 position of the glycerol backbone. Next, magnesium-dependent phosphatidate phosphatase catalyzes the conversion of phosphatidic acid into diacylglycerol. Last, the enzyme diacylglycerol O-acyltransferase synthesizes triacylglycerol from diacylglycerol and a fatty acyl-CoA.

Reactions:
1. NADH + Dihydroxyacetone phosphate + Hydrogen Ion => NAD + Glycerol 3-phosphate; catalyst: Glycerol-3-phosphate dehydrogenase [NAD(+)], cytoplasmic (GPD1)
2. Eicosanoyl-CoA + Glycerol 3-phosphate => Coenzyme A + LPA(20:0/0:0); catalyst: Glycerol-3-phosphate acyltransferase 1, mitochondrial (GPAM)
3. LPA(20:0/0:0) + Isooctadecanoyl-CoA => Coenzyme A + PA(20:0/i-18:0); catalyst: 1-acyl-sn-glycerol-3-phosphate acyltransferase alpha (AGPAT1)
4. PA(20:0/i-18:0) + Water => Phosphate + DG(20:0/i-18:0/0:0); catalyst: Phosphatidate phosphatase LPIN1 (LPIN1)
5. Heneicosanoyl-CoA + DG(20:0/i-18:0/0:0) => Coenzyme A + TG(20:0/i-18:0/21:0); catalyst: Diacylglycerol O-acyltransferase 1 (DGAT1)

Linked pathways:
Glycolysis via Dihydroxyacetone phosphate

Proteins:
Glycerol-3-phosphate acyltransferase 1, mitochondrial (GPAM, Q9HCL2); Glycerol-3-phosphate dehydrogenase [NAD(+)], cytoplasmic (GPD1, P21695); 1-acyl-sn-glycerol-3-phosphate acyltransferase alpha (AGPAT1, Q99943); Diacylglycerol O-acyltransferase 1 (DGAT1, O75907); Phosphatidate phosphatase LPIN1 (LPIN1, Q14693)

Metabolites:
Coenzyme A; DG(20:0/i-18:0/0:0); Dihydroxyacetone phosphate; Eicosanoyl-CoA; Glycerol 3-phosphate; Heneicosanoyl-CoA; Hydrogen Ion; Isooctadecanoyl-CoA; LPA(20:0/0:0); NAD; NADH; PA(20:0/i-18:0); Phosphate; TG(20:0/i-18:0/21:0); Water

References:
PMID 18238778, PMID 21873652, PMID 16214399, PMID 8944226, PMID 24549054, PMID 7772607, PMID 14702039, PMID 17974005